Pentose phosphate pathway in Finegoldia magna
Subsystem of 1260.177 (emmamglass/PATHGENN), a genome-scale metabolic model of Finegoldia magna. It holds 12 reactions and 14 genes.
The model file names no subsystems; reactions are grouped by the subsystem or pathway that their identifiers have in BiGG, VMH, KEGG or MetaCyc, so a group may be only a fragment of its pathway.
Gene identifiers with a prefix, such as mbj:KQ51_01759, appear to be sequence matches in KEGG and can belong to other species.

- D-Ribose + ATP ⇌ ADP + H+ + ribose-5-phosphate in the cytosol. Ribokinase (EC 2.7.1.15), encoded by mbj:KQ51_01759 or fma:FMG_1548.
- ribose-5-phosphate + ATP ⇌ AMP + H+ + PRPP in the cytosol. 5-phosphoribose pyrophosphorylase (EC 2.7.6.1), encoded by fma:FMG_1149.
- ribose-5-phosphate ⇌ D-Ribulose5-phosphate in the cytosol. 5-phosphoribose isomerase (EC 5.3.1.6), encoded by fma:FMG_0342.
- D-Ribulose5-phosphate ⇌ D-Xylulose5-phosphate in the cytosol. Erythrose-4-Phosphate Epimerase (EC 5.1.3.1), encoded by fma:FMG_0669.
- D-Xylulose5-phosphate + alpha-D-Ribose 5-phosphate ⇌ Glyceraldehyde3-phosphate + Sedoheptulose7-phosphate in the cytosol. Transketolase (EC 2.2.1.1), encoded by fma:FMG_0796.
- Sedoheptulose7-phosphate + Glyceraldehyde3-phosphate ⇌ D-Erythrose4-phosphate + D-fructose-6-phosphate in the cytosol. Transaldolase (EC 2.2.1.2), encoded by fma:FMG_1537.
- D-Xylulose5-phosphate + D-Erythrose4-phosphate ⇌ Glyceraldehyde3-phosphate + 6-O-phosphonato-beta-D-fructofuranose in the cytosol. D-Fructose 6-phosphate:D-glyceraldehyde-3-phosphate glycolaldehyde transferase (EC 2.2.1.1), encoded by fma:FMG_0796.
- deoxyribose-5-phosphate ⇌ Acetaldehyde + Glyceraldehyde3-phosphate in the cytosol. 2-Deoxy-D-Ribose-5-Phosphate Acetaldehyde-Lyase (D-Glyceraldehyde-3-Phosphate-Forming) (EC 4.1.2.4), encoded by fma:FMG_0405 or top:TOPB45_1464.
- 6-Phospho-D-gluconate + NADP ⇌ NADPH + CO2 + D-Ribulose5-phosphate in the cytosol. Phosphogluconate Dehydrogenase (Decarboxylating) (EC 1.1.1.351, 1.1.1.44), encoded by snu:SPNA45_01674.
- deoxyribose-5-phosphate + ADP + H+ ⇌ Thyminose + ATP in the cytosol. Deoxyribokinase (EC 2.7.1.15), encoded by mbj:KQ51_01759 or fma:FMG_1548.
- ATP + Glycerate ⇌ ADP + H+ + 2-Phospho-D-glycerate in the cytosol. ATP:(R)-glycerate 2-phosphotransferase (EC 2.7.1.-, 2.7.1.165, 2.7.1.31), encoded by caer:CSV91_07250 or fma:FMG_0243.
- Ribose 1-phosphate ⇌ alpha-D-Ribose 5-phosphate in the cytosol. Phosphoglucomutase (EC 5.4.2.2, 5.4.2.7), encoded by salx:SALLE_v1c03860 or fma:FMG_1032.

Genes: fma:FMG_1149, mbj:KQ51_01759, fma:FMG_1548, fma:FMG_1537, fma:FMG_0405, top:TOPB45_1464, fma:FMG_0669, fma:FMG_0796, snu:SPNA45_01674, caer:CSV91_07250, fma:FMG_0243, salx:SALLE_v1c03860, fma:FMG_1032, fma:FMG_0342